# Nitrogen cycle - Planktothrix agardhii
KEGG pathway pagh01310
Organism: Planktothrix agardhii (Prokaryotes > Bacteria > Cyanobacteriota > Planktothrix)
The steps and any description are KEGG's general ones. This genome's genes are matched to them by orthology.
Only part of this genome's gene assignments is listed here.
Class: Pathway map

[Assimilatory nitrate reduction, nitrate => ammonia (module M00531, complete in this genome)]
1) Nitrate => Nitrite. Nitrite + H2O + 2 Oxidized ferredoxin <=> Nitrate + 2 Reduced ferredoxin (R00791, EC 1.7.7.2). Catalysed by ferredoxin-nitrate reductase: narB (NIES204_38610).
2) Nitrite => Ammonia. Ammonia + 2 H2O + 6 Oxidized ferredoxin <=> Nitrite + 6 Reduced ferredoxin + 6 H+ (R00790, EC 1.7.7.1). Catalysed by ferredoxin-nitrite reductase: NIES204_04440, nirA (NIES204_38560).

[Modules complete in this genome]
  Assimilatory nitrate reduction, nitrate => ammonia (M00531)
